Fatty acid elongation in Aliivibrio fischeri ES114
Subsystem of KBase model GCF_000011805.1, a genome-scale metabolic model of Aliivibrio fischeri ES114. It holds 17 reactions and 4 genes.
The model file names no subsystems; reactions are grouped by the subsystem or pathway that their identifiers have in BiGG, VMH, KEGG or MetaCyc, so a group may be only a fragment of its pathway.

1. (S)-3-Hydroxyhexadecanoyl-CoA:NAD+ oxidoreductase (rxn03239_c0), EC 1.1.1.211, 1.1.1.35
   NAD + (S)-3-Hydroxyhexadecanoyl-CoA ⇌ NADH + H+ + 3-Oxopalmitoyl-CoA  (cytosol)
   Genes: fadB and fadJ
   KEGG R04737

2. myristoyl-CoA:acetylCoA C-myristoyltransferase (rxn02804_c0), EC 2.3.1.155, 2.3.1.16
   Acetyl-CoA + Myristoyl-CoA ⇌ CoA + 3-Oxopalmitoyl-CoA  (cytosol)
   Genes: fadI and fadA
   KEGG R03991

3. Hexanoyl-CoA:acetyl-CoA C-acyltransferase (rxn03248_c0), EC 2.3.1.16
   Acetyl-CoA + Hexanoyl-CoA ⇌ CoA + 3-Oxooctanoyl-CoA  (cytosol)
   Genes: fadI and fadA
   KEGG R04747

4. (S)-Hydroxyoctanoyl-CoA:NAD+ oxidoreductase (rxn03246_c0), EC 1.1.1.211, 1.1.1.35
   NAD + (S)-Hydroxyoctanoyl-CoA ⇌ NADH + H+ + 3-Oxooctanoyl-CoA  (cytosol)
   Genes: fadB and fadJ
   KEGG R04745

5. (S)-Hydroxydecanoyl-CoA hydro-lyase (rxn03245_c0), EC 4.2.1.17, 4.2.1.74
   (S)-Hydroxydecanoyl-CoA ⇌ H2O + (2E)-Decenoyl-CoA  (cytosol)
   Genes: fadB and fadJ
   KEGG R04744

6. (S)-3-Hydroxydodecanoyl-CoA hydro-lyase (rxn02911_c0), EC 4.2.1.17, 4.2.1.74
   (S)-3-Hydroxydodecanoyl-CoA ⇌ H2O + (2E)-Dodecenoyl-CoA  (cytosol)
   Genes: fadB and fadJ
   KEGG R04170

7. (S)-3-Hydroxytetradecanoyl-CoA:NAD+ oxidoreductase (rxn06777_c0), EC 1.1.1.211, 1.1.1.35
   NAD + (S)-3-Hydroxytetradecanoyl-CoA ⇌ NADH + H+ + 3-Oxotetradecanoyl-CoA  (cytosol)
   Genes: fadB and fadJ
   KEGG R04739

8. Lauroyl-CoA:acetyl-CoA C-acyltransferase (rxn06510_c0), EC 2.3.1.16
   Acetyl-CoA + Lauroyl-CoA ⇌ CoA + 3-Oxotetradecanoyl-CoA  (cytosol)
   Genes: fadI and fadA
   KEGG R03858

9. (S)-3-Hydroxyhexadecanoyl-CoA hydro-lyase (rxn03240_c0), EC 4.2.1.17, 4.2.1.74
   (S)-3-Hydroxyhexadecanoyl-CoA ⇌ H2O + (2E)-Hexadecenoyl-CoA  (cytosol)
   Genes: fadB and fadJ
   KEGG R04738

10. (S)-Hydroxydecanoyl-CoA:NAD+ oxidoreductase (rxn03244_c0), EC 1.1.1.211, 1.1.1.35
   NAD + (S)-Hydroxydecanoyl-CoA ⇌ NADH + H+ + 3-Oxodecanoyl-CoA  (cytosol)
   Genes: fadB and fadJ
   KEGG R04743

11. Octanoyl-CoA:acetyl-CoA C-acyltransferase (rxn02680_c0), EC 2.3.1.16
   Acetyl-CoA + Octanoyl-CoA ⇌ CoA + 3-Oxodecanoyl-CoA  (cytosol)
   Genes: fadI and fadA
   KEGG R03778

12. (S)-Hydroxyoctanoyl-CoA hydro-lyase (rxn03247_c0), EC 4.2.1.17, 4.2.1.74
   (S)-Hydroxyoctanoyl-CoA ⇌ H2O + (2E)-Octenoyl-CoA  (cytosol)
   Genes: fadB and fadJ
   KEGG R04746

13. Decanoyl-CoA:acetyl-CoA C-acyltransferase (rxn03243_c0), EC 2.3.1.16
   Acetyl-CoA + Decanoyl-CoA ⇌ CoA + 3-Oxododecanoyl-CoA  (cytosol)
   Genes: fadI and fadA
   KEGG R04742

14. (S)-3-Hydroxydodecanoyl-CoA:NAD+ oxidoreductase (rxn03242_c0), EC 1.1.1.211, 1.1.1.35
   NAD + (S)-3-Hydroxydodecanoyl-CoA ⇌ NADH + H+ + 3-Oxododecanoyl-CoA  (cytosol)
   Genes: fadB and fadJ
   KEGG R04741

15. (S)-Hydroxyhexanoyl-CoA:NAD+ oxidoreductase (rxn03249_c0), EC 1.1.1.211, 1.1.1.35
   NAD + (S)-Hydroxyhexanoyl-CoA ⇌ NADH + H+ + 3-Oxohexanoyl-CoA  (cytosol)
   Genes: fadB and fadJ
   KEGG R04748

16. butanoyl-CoA:acetyl-CoA C-butanoyltransferase (rxn00874_c0), EC 2.3.1.16, 2.3.1.9
   Acetyl-CoA + Butyryl-CoA ⇌ CoA + 3-Oxohexanoyl-CoA  (cytosol)
   Genes: (fadI and fadA) or (fadI and fadA)
   KEGG R01177

17. (S)-3-Hydroxytetradecanoyl-CoA hydro-lyase (rxn03241_c0), EC 4.2.1.17, 4.2.1.74
   (S)-3-Hydroxytetradecanoyl-CoA ⇌ H2O + (2E)-Tetradecenoyl-CoA  (cytosol)
   Genes: fadB and fadJ
   KEGG R04740

Genes: fadB, fadJ, fadI, fadA